Reactions with no subsystem in Saccharomyces cerevisiae S288C (part 84 of 132)
Subsystem of modelSCE_PH20 (edkerk/pcSecYeastSpecies), a genome-scale metabolic model of Saccharomyces cerevisiae S288C. It holds 21264 reactions and 874 genes.

reaction | equation | compartment | EC | gene rule | PMID
r_YML035C_subunit_degradation | 1053 H2O + 1053 ATP + YML035C_subunit -> 1053 H+ + 1053 phosphate + 44 L-glutamate + 10 L-methionine + 43 L-alanine + 39 L-glutamine + 1053 ADP + 66 L-aspartate + 32 L-glycine + 42 L-arginine + 48 L-asparagine + 68 L-serine + 8 L-cysteine + 31 L-histidine + 39 L-isoleucine + 42 L-proline + 34 L-threonine + 10 L-tryptophan + 42 L-tyrosine + 78 L-leucine + 54 L-lysine + 31 L-phenylalanine + 50 L-valine | cytoplasm | - | - | -
YML056C_folding_c: YML056C folding into c | YML056C_peptide -> YML056C_folding | cytoplasm | - | - | -
YML056C_misfold_c: YML056C Misfolding | YML056C_folding -> YML056C_misfolding | cytoplasm | - | - | -
YML056C_degradation_misfolding_c: YML056C Misfolding | YML056C_misfolding -> YML056C_subunit | cytoplasm | - | - | -
r_YML056C_subunit_degradation | 681 H2O + 681 ATP + YML056C_subunit -> 681 H+ + 681 phosphate + 27 L-glutamate + 21 L-methionine + 36 L-alanine + 21 L-glutamine + 681 ADP + 24 L-aspartate + 53 L-glycine + 15 L-arginine + 26 L-asparagine + 42 L-serine + 9 L-cysteine + 7 L-histidine + 29 L-isoleucine + 17 L-proline + 35 L-threonine + L-tryptophan + 14 L-tyrosine + 49 L-leucine + 40 L-lysine + 19 L-phenylalanine + 40 L-valine | cytoplasm | - | - | -
YML059C_Post_translation_PSTA_sec_RAC_complex | YML059C_peptide -> YML059C_translocate_1 | cytoplasm | - | - | -
YML059C_Post_translation_PSTA_sec_Ssa1_Ydj1_Snl1_complex | H2O + ATP + YML059C_translocate_1 -> H+ + phosphate + ADP + YML059C_translocate_2 | cytoplasm | - | - | -
YML059C_Post_translation_PSTA_sec_SEC61SEC63C_complex | YML059C_translocate_2 -> YML059C_translocate_3 | cytoplasm | - | - | -
YML070W_folding_c: YML070W folding into c | YML070W_peptide -> YML070W_folding | cytoplasm | - | - | -
YML070W_misfold_c: YML070W Misfolding | YML070W_folding -> YML070W_misfolding | cytoplasm | - | - | -
YML070W_degradation_misfolding_c: YML070W Misfolding | YML070W_misfolding -> YML070W_subunit | cytoplasm | - | - | -
r_YML070W_subunit_degradation | 759 H2O + 759 ATP + YML070W_subunit -> 759 H+ + 759 phosphate + 38 L-glutamate + 11 L-methionine + 50 L-alanine + 11 L-glutamine + 759 ADP + 37 L-aspartate + 56 L-glycine + 12 L-arginine + 27 L-asparagine + 51 L-serine + 5 L-cysteine + 9 L-histidine + 35 L-isoleucine + 19 L-proline + 35 L-threonine + 2 L-tryptophan + 11 L-tyrosine + 54 L-leucine + 48 L-lysine + 27 L-phenylalanine + 47 L-valine | cytoplasm | - | - | -
YML075C_co_translation_TC_sec_SRPC_complex: YML075C signal peptide recognition | YML075C_peptide -> YML075C_translocate_1 | cytoplasm | - | - | -
YML075C_co_translation_TC_sec_SRC_complex: YML075C signal peptide recognition | YML075C_translocate_1 -> YML075C_translocate_2 | cytoplasm | - | - | -
YML075C_co_translation_TC_sec_SEC61C_complex: Biding of YML075C-SRPC-SRC to the translocator SEC61C SRCPC and SRC dissociation | 2 H2O + 2 GTP + YML075C_translocate_2 -> H+ + 2 phosphate + 2 GDP + YML075C_translocate_3 | cytoplasm | - | - | -
YML075C_co_translation_TC_sec_SSH1C_complex: Biding of YML075C-SRPC-SRC to the translocator SEC61C alternative SRCPC and SRC dissociation | 2 H2O + 2 GTP + YML075C_translocate_2 -> H+ + 2 phosphate + 2 GDP + YML075C_translocate_3 | cytoplasm | - | - | -
YML075C_ERNG_NG_sec_OSTC_complex: YML075C_ERNG_NG_OSTC_complex ER N-glycosylation | 6 Glucose(3)Mannose(9)GlucoseNAc(2)-PP-dolichol + YML075C -> 6 dolichyl phosphate + YML075C_G3M9 | endoplasmic reticulum | - | - | -
YML075C_ERNG_FLI_NG_sec_Cwh41p_complex: YML075C_ERNG_FLI_NG_Cwh41p_complex ER Glycan trimming I | 6 H2O + YML075C_G3M9 -> 6 D-glucose + YML075C_G2M9 | endoplasmic reticulum | - | - | -
YML075C_ERNG_FLII_NG_sec_Rot2p_complex: YML075C_ERNG_FLII_NG_Rot2p_complex ER Glycan trimming II | 6 H2O + YML075C_G2M9 -> 6 D-glucose + YML075C_G1M9 | endoplasmic reticulum | - | - | -
YML075C_ERNG_FLIII_NG_sec_Rot2p_complex: YML075C_ERNG_FLIII_NG_Rot2p_complex ER Glycan trimming III | 6 H2O + YML075C_G1M9 -> 6 D-glucose + YML075C_M9 | endoplasmic reticulum | - | - | -
YML075C_ERNG_FLIV_NG_sec_Mns1p_complex: YML075C_ERNG_FLIV_NG_Mns1p_complex ER demanosylation I | 6 H2O + YML075C_M9 -> 6 D-mannose + YML075C_M8 | endoplasmic reticulum | - | - | -
YML075C_COPII_TransM_ERGL1B_sec_Sec12p_Sar1p_Sec23p_Sec24p_Bet1p_Bos1p_complex: YML075C_M8_COPII_TransM_ERGL1B_sec_Sec12p_Sar1p_Sec23p_Sec24p_Bet1p_Bos1p_complex Pre budding complex forming for soluble proteins | H2O + GTP + YML075C_M8 -> H+ + phosphate + GDP + YML075C_M8_COP_coated | endoplasmic reticulum | - | - | -
YML075C_misfold_ERAD_sec_Kar2p_complex: YML075C M9 ERAD misfold sec Kar2p complex | 26 H2O + 26 ATP + YML075C_M9 -> 26 H+ + 26 phosphate + 26 ADP + YML075C_M9_misf | endoplasmic reticulum | - | - | -
YML075C_ERAD2B: YML075C M9 ERAD2B | YML075C_M9_misf -> YML075C_M9_misf_G1 | endoplasmic reticulum | - | - | -
YML075C_ERAD3A_sec_Mns1p_complex: YML075C_M9_ER demanosylation_s_ERAD3A_sec_Mns1p_complex | 6 H2O + YML075C_M9_misf_G1 -> 6 D-mannose + YML075C_M9_misf_G2 | endoplasmic reticulum | - | - | -
YML075C_ERAD4A_sec_Mnl1p_Pdi1p_complex: YML075C_M9_ERNG_FL_NG_Htm1p_Pdi1P complex ER demanosylation | 6 H2O + YML075C_M9_misf_G2 -> 6 D-mannose + YML075C_M9_misf_G3 | endoplasmic reticulum | - | - | -
YML075C_ERAD5B: YML075C M9 GPImisfoldII | YML075C_M9_misf_G3 -> YML075C_M9_misf_G4 | endoplasmic reticulum | - | - | -
YML075C_ERADM_sec_Cue1p_Ubc6p_Ubc7p_Hrd1p_Hrd3p_Der1p_complex: YML075C M9 sec Cue1p Ubc6p Ubc7p Hrd1p Hrd3p Der1p complex | YML075C_M9_misf_G4 -> YML075C_M9_misf_G5 | endoplasmic reticulum | - | - | -
YML075C_ERADM2_sec_Cue1p_Ubc6p_Ubc7p_Doa10p_complex: YML075C M9 ERADM2 sec Cue1p Ubc6p Ubc7p Doa10p complex | YML075C_M9_misf_G4 -> YML075C_M9_misf_G5 | endoplasmic reticulum | - | - | -
YML075C_cycle_accumulation: YML075C M9 cycle accumulation | YML075C_M9_misf -> YML075C_M9_misf2 | endoplasmic reticulum | - | - | -
YML075C_cycle_accumulation_sec_acc_Kar2p_complex: YML075C M9 cycle accumulation sec acc kar2p complex | 260 H2O + 260 ATP + YML075C_M9_misf2 -> 260 H+ + 260 phosphate + 260 ADP + YML075C_M9_misfolding_acc | endoplasmic reticulum | - | - | -
YML100W_folding_c: YML100W folding into c | YML100W_peptide -> YML100W_folding | cytoplasm | - | - | -
YML100W_misfold_c: YML100W Misfolding | YML100W_folding -> YML100W_misfolding | cytoplasm | - | - | -
YML100W_degradation_misfolding_c: YML100W Misfolding | YML100W_misfolding -> YML100W_subunit | cytoplasm | - | - | -
r_YML100W_subunit_degradation | 1427 H2O + 1427 ATP + YML100W_subunit -> 1427 H+ + 1427 phosphate + 55 L-glutamate + 22 L-methionine + 69 L-alanine + 61 L-glutamine + 1427 ADP + 68 L-aspartate + 44 L-glycine + 46 L-arginine + 70 L-asparagine + 121 L-serine + 7 L-cysteine + 27 L-histidine + 79 L-isoleucine + 58 L-proline + 58 L-threonine + 13 L-tryptophan + 31 L-tyrosine + 94 L-leucine + 65 L-lysine + 43 L-phenylalanine + 68 L-valine | cytoplasm | - | - | -
YML123C_Post_translation_PSTA_sec_RAC_complex | YML123C_peptide -> YML123C_translocate_1 | cytoplasm | - | - | -
YML123C_Post_translation_PSTA_sec_Ssa1_Ydj1_Snl1_complex | H2O + ATP + YML123C_translocate_1 -> H+ + phosphate + ADP + YML123C_translocate_2 | cytoplasm | - | - | -
YML123C_Post_translation_PSTA_sec_SEC61SEC63C_complex | YML123C_translocate_2 -> YML123C_translocate_3 | cytoplasm | - | - | -
YML125C_co_translation_TC_sec_SRPC_complex: YML125C signal peptide recognition | YML125C_peptide -> YML125C_translocate_1 | cytoplasm | - | - | -
YML125C_co_translation_TC_sec_SRC_complex: YML125C signal peptide recognition | YML125C_translocate_1 -> YML125C_translocate_2 | cytoplasm | - | - | -
YML125C_co_translation_TC_sec_SEC61C_complex: Biding of YML125C-SRPC-SRC to the translocator SEC61C SRCPC and SRC dissociation | 2 H2O + 2 GTP + YML125C_translocate_2 -> H+ + 2 phosphate + 2 GDP + YML125C_translocate_3 | cytoplasm | - | - | -
YML125C_co_translation_TC_sec_SSH1C_complex: Biding of YML125C-SRPC-SRC to the translocator SEC61C alternative SRCPC and SRC dissociation | 2 H2O + 2 GTP + YML125C_translocate_2 -> H+ + 2 phosphate + 2 GDP + YML125C_translocate_3 | cytoplasm | - | - | -
YML130C_co_translation_TC_sec_SRPC_complex: YML130C signal peptide recognition | YML130C_peptide -> YML130C_translocate_1 | cytoplasm | - | - | -
YML130C_co_translation_TC_sec_SRC_complex: YML130C signal peptide recognition | YML130C_translocate_1 -> YML130C_translocate_2 | cytoplasm | - | - | -
YML130C_co_translation_TC_sec_SEC61C_complex: Biding of YML130C-SRPC-SRC to the translocator SEC61C SRCPC and SRC dissociation | 2 H2O + 2 GTP + YML130C_translocate_2 -> H+ + 2 phosphate + 2 GDP + YML130C_translocate_3 | cytoplasm | - | - | -
YML130C_co_translation_TC_sec_SSH1C_complex: Biding of YML130C-SRPC-SRC to the translocator SEC61C alternative SRCPC and SRC dissociation | 2 H2O + 2 GTP + YML130C_translocate_2 -> H+ + 2 phosphate + 2 GDP + YML130C_translocate_3 | cytoplasm | - | - | -
YMR006C_co_translation_TC_sec_SRPC_complex: YMR006C signal peptide recognition | YMR006C_peptide -> YMR006C_translocate_1 | cytoplasm | - | - | -
YMR006C_co_translation_TC_sec_SRC_complex: YMR006C signal peptide recognition | YMR006C_translocate_1 -> YMR006C_translocate_2 | cytoplasm | - | - | -
YMR006C_co_translation_TC_sec_SEC61C_complex: Biding of YMR006C-SRPC-SRC to the translocator SEC61C SRCPC and SRC dissociation | 2 H2O + 2 GTP + YMR006C_translocate_2 -> H+ + 2 phosphate + 2 GDP + YMR006C_translocate_3 | cytoplasm | - | - | -
YMR006C_co_translation_TC_sec_SSH1C_complex: Biding of YMR006C-SRPC-SRC to the translocator SEC61C alternative SRCPC and SRC dissociation | 2 H2O + 2 GTP + YMR006C_translocate_2 -> H+ + 2 phosphate + 2 GDP + YMR006C_translocate_3 | cytoplasm | - | - | -
YMR008C_co_translation_TC_sec_SRPC_complex: YMR008C signal peptide recognition | YMR008C_peptide -> YMR008C_translocate_1 | cytoplasm | - | - | -
YMR008C_co_translation_TC_sec_SRC_complex: YMR008C signal peptide recognition | YMR008C_translocate_1 -> YMR008C_translocate_2 | cytoplasm | - | - | -
YMR008C_co_translation_TC_sec_SEC61C_complex: Biding of YMR008C-SRPC-SRC to the translocator SEC61C SRCPC and SRC dissociation | 2 H2O + 2 GTP + YMR008C_translocate_2 -> H+ + 2 phosphate + 2 GDP + YMR008C_translocate_3 | cytoplasm | - | - | -
YMR008C_co_translation_TC_sec_SSH1C_complex: Biding of YMR008C-SRPC-SRC to the translocator SEC61C alternative SRCPC and SRC dissociation | 2 H2O + 2 GTP + YMR008C_translocate_2 -> H+ + 2 phosphate + 2 GDP + YMR008C_translocate_3 | cytoplasm | - | - | -
YMR009W_folding_c: YMR009W folding into c | YMR009W_peptide -> YMR009W_folding | cytoplasm | - | - | -
YMR009W_misfold_c: YMR009W Misfolding | YMR009W_folding -> YMR009W_misfolding | cytoplasm | - | - | -
YMR009W_degradation_misfolding_c: YMR009W Misfolding | YMR009W_misfolding -> YMR009W_subunit | cytoplasm | - | - | -
r_YMR009W_subunit_degradation | 232 H2O + 232 ATP + YMR009W_subunit -> 232 H+ + 232 phosphate + 19 L-glutamate + 2 L-methionine + 12 L-alanine + 5 L-glutamine + 232 ADP + 12 L-aspartate + 7 L-glycine + 11 L-arginine + 12 L-asparagine + 10 L-serine + 4 L-cysteine + 6 L-histidine + 12 L-isoleucine + 6 L-proline + 6 L-threonine + 2 L-tryptophan + 11 L-tyrosine + 16 L-leucine + 11 L-lysine + 6 L-phenylalanine + 10 L-valine | cytoplasm | - | - | -
YMR011W_Post_translation_PSTA_sec_RAC_complex | YMR011W_peptide -> YMR011W_translocate_1 | cytoplasm | - | - | -
YMR011W_Post_translation_PSTA_sec_Ssa1_Ydj1_Snl1_complex | H2O + ATP + YMR011W_translocate_1 -> H+ + phosphate + ADP + YMR011W_translocate_2 | cytoplasm | - | - | -
YMR011W_Post_translation_PSTA_sec_SEC61SEC63C_complex | YMR011W_translocate_2 -> YMR011W_translocate_3 | cytoplasm | - | - | -
YMR011W_ERNG_NG_sec_OSTC_complex: YMR011W_ERNG_NG_OSTC_complex ER N-glycosylation | Glucose(3)Mannose(9)GlucoseNAc(2)-PP-dolichol + YMR011W -> dolichyl phosphate + YMR011W_G3M9 | endoplasmic reticulum | - | - | -
YMR011W_ERNG_FLI_NG_sec_Cwh41p_complex: YMR011W_ERNG_FLI_NG_Cwh41p_complex ER Glycan trimming I | H2O + YMR011W_G3M9 -> D-glucose + YMR011W_G2M9 | endoplasmic reticulum | - | - | -
YMR011W_ERNG_FLII_NG_sec_Rot2p_complex: YMR011W_ERNG_FLII_NG_Rot2p_complex ER Glycan trimming II | H2O + YMR011W_G2M9 -> D-glucose + YMR011W_G1M9 | endoplasmic reticulum | - | - | -
YMR011W_ERNG_FLIII_NG_sec_Rot2p_complex: YMR011W_ERNG_FLIII_NG_Rot2p_complex ER Glycan trimming III | H2O + YMR011W_G1M9 -> D-glucose + YMR011W_M9 | endoplasmic reticulum | - | - | -
YMR011W_ERNG_FLIV_NG_sec_Mns1p_complex: YMR011W_ERNG_FLIV_NG_Mns1p_complex ER demanosylation I | H2O + YMR011W_M9 -> D-mannose + YMR011W_M8 | endoplasmic reticulum | - | - | -
YMR011W_COPII_TransM_ERGL1B_sec_Sec12p_Sar1p_Sec23p_Sec24p_Bet1p_Bos1p_complex: YMR011W_M8_COPII_TransM_ERGL1B_sec_Sec12p_Sar1p_Sec23p_Sec24p_Bet1p_Bos1p_complex Pre budding complex forming for soluble proteins | H2O + GTP + YMR011W_M8 -> H+ + phosphate + GDP + YMR011W_M8_COP_coated | endoplasmic reticulum | - | - | -
YMR011W_misfold_ERAD_sec_Kar2p_complex: YMR011W M9 ERAD misfold sec Kar2p complex | 14 H2O + 14 ATP + YMR011W_M9 -> 14 H+ + 14 phosphate + 14 ADP + YMR011W_M9_misf | endoplasmic reticulum | - | - | -
YMR011W_ERAD2B: YMR011W M9 ERAD2B | YMR011W_M9_misf -> YMR011W_M9_misf_G1 | endoplasmic reticulum | - | - | -
YMR011W_ERAD3A_sec_Mns1p_complex: YMR011W_M9_ER demanosylation_s_ERAD3A_sec_Mns1p_complex | H2O + YMR011W_M9_misf_G1 -> D-mannose + YMR011W_M9_misf_G2 | endoplasmic reticulum | - | - | -
YMR011W_ERAD4A_sec_Mnl1p_Pdi1p_complex: YMR011W_M9_ERNG_FL_NG_Htm1p_Pdi1P complex ER demanosylation | H2O + YMR011W_M9_misf_G2 -> D-mannose + YMR011W_M9_misf_G3 | endoplasmic reticulum | - | - | -
YMR011W_ERAD5B: YMR011W M9 GPImisfoldII | YMR011W_M9_misf_G3 -> YMR011W_M9_misf_G4 | endoplasmic reticulum | - | - | -
YMR011W_ERADL_sec_Cue1p_Ubc6p_Ubc7p_Yos9p_Hrd1p_Hrd3p_Der1p_Usa1p_complex: YMR011W_M9_Survaliancecplx formation of misfoled protein_Yos9p_Hrd3p_Hrd1p_Usa1p_Der1p | YMR011W_M9_misf_G4 -> YMR011W_M9_misf_G5 | endoplasmic reticulum | - | - | -
YMR011W_cycle_accumulation: YMR011W M9 cycle accumulation | YMR011W_M9_misf -> YMR011W_M9_misf2 | endoplasmic reticulum | - | - | -
YMR011W_cycle_accumulation_sec_acc_Kar2p_complex: YMR011W M9 cycle accumulation sec acc kar2p complex | 140 H2O + 140 ATP + YMR011W_M9_misf2 -> 140 H+ + 140 phosphate + 140 ADP + YMR011W_M9_misfolding_acc | endoplasmic reticulum | - | - | -
YMR013C_Post_translation_PSTA_sec_RAC_complex | YMR013C_peptide -> YMR013C_translocate_1 | cytoplasm | - | - | -
YMR013C_Post_translation_PSTA_sec_Ssa1_Ydj1_Snl1_complex | H2O + ATP + YMR013C_translocate_1 -> H+ + phosphate + ADP + YMR013C_translocate_2 | cytoplasm | - | - | -
YMR013C_Post_translation_PSTA_sec_SEC61SEC63C_complex | YMR013C_translocate_2 -> YMR013C_translocate_3 | cytoplasm | - | - | -
YMR015C_Post_translation_PSTA_sec_RAC_complex | YMR015C_peptide -> YMR015C_translocate_1 | cytoplasm | - | - | -
YMR015C_Post_translation_PSTA_sec_Ssa1_Ydj1_Snl1_complex | H2O + ATP + YMR015C_translocate_1 -> H+ + phosphate + ADP + YMR015C_translocate_2 | cytoplasm | - | - | -
YMR015C_Post_translation_PSTA_sec_SEC61SEC63C_complex | YMR015C_translocate_2 -> YMR015C_translocate_3 | cytoplasm | - | - | -
YMR020W_folding_c: YMR020W folding into c | YMR020W_peptide -> YMR020W_folding | cytoplasm | - | - | -
YMR020W_misfold_c: YMR020W Misfolding | YMR020W_folding -> YMR020W_misfolding | cytoplasm | - | - | -
YMR020W_degradation_misfolding_c: YMR020W Misfolding | YMR020W_misfolding -> YMR020W_subunit | cytoplasm | - | - | -
r_YMR020W_subunit_degradation | 660 H2O + 660 ATP + YMR020W_subunit -> 660 H+ + 660 phosphate + 34 L-glutamate + 13 L-methionine + 30 L-alanine + 24 L-glutamine + 660 ADP + 35 L-aspartate + 29 L-glycine + 30 L-arginine + 29 L-asparagine + 36 L-serine + 11 L-cysteine + 12 L-histidine + 31 L-isoleucine + 18 L-proline + 22 L-threonine + 8 L-tryptophan + 13 L-tyrosine + 48 L-leucine + 25 L-lysine + 26 L-phenylalanine + 35 L-valine | cytoplasm | - | - | -
YMR041C_folding_c: YMR041C folding into c | YMR041C_peptide -> YMR041C_folding | cytoplasm | - | - | -
YMR041C_misfold_c: YMR041C Misfolding | YMR041C_folding -> YMR041C_misfolding | cytoplasm | - | - | -
YMR041C_degradation_misfolding_c: YMR041C Misfolding | YMR041C_misfolding -> YMR041C_subunit | cytoplasm | - | - | -
r_YMR041C_subunit_degradation | 435 H2O + 435 ATP + YMR041C_subunit -> 435 H+ + 435 phosphate + 29 L-glutamate + 6 L-methionine + 18 L-alanine + 10 L-glutamine + 435 ADP + 16 L-aspartate + 17 L-glycine + 17 L-arginine + 22 L-asparagine + 29 L-serine + 8 L-cysteine + 8 L-histidine + 21 L-isoleucine + 13 L-proline + 11 L-threonine + 3 L-tryptophan + 16 L-tyrosine + 38 L-leucine + 18 L-lysine + 15 L-phenylalanine + 21 L-valine | cytoplasm | - | - | -
YMR054W_Post_translation_PSTA_sec_RAC_complex | YMR054W_peptide -> YMR054W_translocate_1 | cytoplasm | - | - | -
YMR054W_Post_translation_PSTA_sec_Ssa1_Ydj1_Snl1_complex | H2O + ATP + YMR054W_translocate_1 -> H+ + phosphate + ADP + YMR054W_translocate_2 | cytoplasm | - | - | -
YMR054W_Post_translation_PSTA_sec_SEC61SEC63C_complex | YMR054W_translocate_2 -> YMR054W_translocate_3 | cytoplasm | - | - | -
YMR058W_co_translation_TC_sec_SRPC_complex: YMR058W signal peptide recognition | YMR058W_peptide -> YMR058W_translocate_1 | cytoplasm | - | - | -
YMR058W_co_translation_TC_sec_SRC_complex: YMR058W signal peptide recognition | YMR058W_translocate_1 -> YMR058W_translocate_2 | cytoplasm | - | - | -
YMR058W_co_translation_TC_sec_SEC61C_complex: Biding of YMR058W-SRPC-SRC to the translocator SEC61C SRCPC and SRC dissociation | 2 H2O + 2 GTP + YMR058W_translocate_2 -> H+ + 2 phosphate + 2 GDP + YMR058W_translocate_3 | cytoplasm | - | - | -
YMR058W_co_translation_TC_sec_SSH1C_complex: Biding of YMR058W-SRPC-SRC to the translocator SEC61C alternative SRCPC and SRC dissociation | 2 H2O + 2 GTP + YMR058W_translocate_2 -> H+ + 2 phosphate + 2 GDP + YMR058W_translocate_3 | cytoplasm | - | - | -
YMR058W_ERNG_NG_sec_OSTC_complex: YMR058W_ERNG_NG_OSTC_complex ER N-glycosylation | 13 Glucose(3)Mannose(9)GlucoseNAc(2)-PP-dolichol + YMR058W -> 13 dolichyl phosphate + YMR058W_G3M9 | endoplasmic reticulum | - | - | -
YMR058W_ERNG_FLI_NG_sec_Cwh41p_complex: YMR058W_ERNG_FLI_NG_Cwh41p_complex ER Glycan trimming I | 13 H2O + YMR058W_G3M9 -> 13 D-glucose + YMR058W_G2M9 | endoplasmic reticulum | - | - | -
YMR058W_ERNG_FLII_NG_sec_Rot2p_complex: YMR058W_ERNG_FLII_NG_Rot2p_complex ER Glycan trimming II | 13 H2O + YMR058W_G2M9 -> 13 D-glucose + YMR058W_G1M9 | endoplasmic reticulum | - | - | -
YMR058W_ERNG_FLIII_NG_sec_Rot2p_complex: YMR058W_ERNG_FLIII_NG_Rot2p_complex ER Glycan trimming III | 13 H2O + YMR058W_G1M9 -> 13 D-glucose + YMR058W_M9 | endoplasmic reticulum | - | - | -
YMR058W_ERNG_FLIV_NG_sec_Mns1p_complex: YMR058W_ERNG_FLIV_NG_Mns1p_complex ER demanosylation I | 13 H2O + YMR058W_M9 -> 13 D-mannose + YMR058W_M8 | endoplasmic reticulum | - | - | -
YMR058W_COPII_TransM_ERGL1B_sec_Sec12p_Sar1p_Sec23p_Sec24p_Bet1p_Bos1p_complex: YMR058W_M8_COPII_TransM_ERGL1B_sec_Sec12p_Sar1p_Sec23p_Sec24p_Bet1p_Bos1p_complex Pre budding complex forming for soluble proteins | H2O + GTP + YMR058W_M8 -> H+ + phosphate + GDP + YMR058W_M8_COP_coated | endoplasmic reticulum | - | - | -
YMR058W_misfold_ERAD_sec_Kar2p_complex: YMR058W M9 ERAD misfold sec Kar2p complex | 16 H2O + 16 ATP + YMR058W_M9 -> 16 H+ + 16 phosphate + 16 ADP + YMR058W_M9_misf | endoplasmic reticulum | - | - | -
YMR058W_ERAD2B: YMR058W M9 ERAD2B | YMR058W_M9_misf -> YMR058W_M9_misf_G1 | endoplasmic reticulum | - | - | -
YMR058W_ERAD3A_sec_Mns1p_complex: YMR058W_M9_ER demanosylation_s_ERAD3A_sec_Mns1p_complex | 13 H2O + YMR058W_M9_misf_G1 -> 13 D-mannose + YMR058W_M9_misf_G2 | endoplasmic reticulum | - | - | -
YMR058W_ERAD4A_sec_Mnl1p_Pdi1p_complex: YMR058W_M9_ERNG_FL_NG_Htm1p_Pdi1P complex ER demanosylation | 13 H2O + YMR058W_M9_misf_G2 -> 13 D-mannose + YMR058W_M9_misf_G3 | endoplasmic reticulum | - | - | -
YMR058W_ERAD5B: YMR058W M9 GPImisfoldII | YMR058W_M9_misf_G3 -> YMR058W_M9_misf_G4 | endoplasmic reticulum | - | - | -
YMR058W_ERADL_sec_Cue1p_Ubc6p_Ubc7p_Yos9p_Hrd1p_Hrd3p_Der1p_Usa1p_complex: YMR058W_M9_Survaliancecplx formation of misfoled protein_Yos9p_Hrd3p_Hrd1p_Usa1p_Der1p | YMR058W_M9_misf_G4 -> YMR058W_M9_misf_G5 | endoplasmic reticulum | - | - | -
YMR058W_cycle_accumulation: YMR058W M9 cycle accumulation | YMR058W_M9_misf -> YMR058W_M9_misf2 | endoplasmic reticulum | - | - | -
YMR058W_cycle_accumulation_sec_acc_Kar2p_complex: YMR058W M9 cycle accumulation sec acc kar2p complex | 160 H2O + 160 ATP + YMR058W_M9_misf2 -> 160 H+ + 160 phosphate + 160 ADP + YMR058W_M9_misfolding_acc | endoplasmic reticulum | - | - | -
YMR084W_folding_c: YMR084W folding into c | YMR084W_peptide -> YMR084W_folding | cytoplasm | - | - | -
YMR084W_misfold_c: YMR084W Misfolding | YMR084W_folding -> YMR084W_misfolding | cytoplasm | - | - | -
YMR084W_degradation_misfolding_c: YMR084W Misfolding | YMR084W_misfolding -> YMR084W_subunit | cytoplasm | - | - | -
r_YMR084W_subunit_degradation | 340 H2O + 340 ATP + YMR084W_subunit -> 340 H+ + 340 phosphate + 19 L-glutamate + 4 L-methionine + 12 L-alanine + 5 L-glutamine + 340 ADP + 14 L-aspartate + 19 L-glycine + 7 L-arginine + 18 L-asparagine + 18 L-serine + 7 L-cysteine + 10 L-histidine + 17 L-isoleucine + 9 L-proline + 16 L-threonine + 13 L-tyrosine + 29 L-leucine + 19 L-lysine + 10 L-phenylalanine + 17 L-valine | cytoplasm | - | - | -
YMR087W_Post_translation_PSTA_sec_RAC_complex | YMR087W_peptide -> YMR087W_translocate_1 | cytoplasm | - | - | -
YMR087W_Post_translation_PSTA_sec_Ssa1_Ydj1_Snl1_complex | H2O + ATP + YMR087W_translocate_1 -> H+ + phosphate + ADP + YMR087W_translocate_2 | cytoplasm | - | - | -
YMR087W_Post_translation_PSTA_sec_SEC61SEC63C_complex | YMR087W_translocate_2 -> YMR087W_translocate_3 | cytoplasm | - | - | -
YMR088C_Post_translation_PSTA_sec_RAC_complex | YMR088C_peptide -> YMR088C_translocate_1 | cytoplasm | - | - | -
YMR088C_Post_translation_PSTA_sec_Ssa1_Ydj1_Snl1_complex | H2O + ATP + YMR088C_translocate_1 -> H+ + phosphate + ADP + YMR088C_translocate_2 | cytoplasm | - | - | -
YMR088C_Post_translation_PSTA_sec_SEC61SEC63C_complex | YMR088C_translocate_2 -> YMR088C_translocate_3 | cytoplasm | - | - | -
YMR088C_ERNG_NG_sec_OSTC_complex: YMR088C_ERNG_NG_OSTC_complex ER N-glycosylation | 3 Glucose(3)Mannose(9)GlucoseNAc(2)-PP-dolichol + YMR088C -> 3 dolichyl phosphate + YMR088C_G3M9 | endoplasmic reticulum | - | - | -
YMR088C_ERNG_FLI_NG_sec_Cwh41p_complex: YMR088C_ERNG_FLI_NG_Cwh41p_complex ER Glycan trimming I | 3 H2O + YMR088C_G3M9 -> 3 D-glucose + YMR088C_G2M9 | endoplasmic reticulum | - | - | -
YMR088C_ERNG_FLII_NG_sec_Rot2p_complex: YMR088C_ERNG_FLII_NG_Rot2p_complex ER Glycan trimming II | 3 H2O + YMR088C_G2M9 -> 3 D-glucose + YMR088C_G1M9 | endoplasmic reticulum | - | - | -
YMR088C_ERNG_FLIII_NG_sec_Rot2p_complex: YMR088C_ERNG_FLIII_NG_Rot2p_complex ER Glycan trimming III | 3 H2O + YMR088C_G1M9 -> 3 D-glucose + YMR088C_M9 | endoplasmic reticulum | - | - | -
YMR088C_ERNG_FLIV_NG_sec_Mns1p_complex: YMR088C_ERNG_FLIV_NG_Mns1p_complex ER demanosylation I | 3 H2O + YMR088C_M9 -> 3 D-mannose + YMR088C_M8 | endoplasmic reticulum | - | - | -
YMR088C_COPII_TransM_ERGL1B_sec_Sec12p_Sar1p_Sec23p_Sec24p_Bet1p_Bos1p_complex: YMR088C_M8_COPII_TransM_ERGL1B_sec_Sec12p_Sar1p_Sec23p_Sec24p_Bet1p_Bos1p_complex Pre budding complex forming for soluble proteins | H2O + GTP + YMR088C_M8 -> H+ + phosphate + GDP + YMR088C_M8_COP_coated | endoplasmic reticulum | - | - | -
YMR088C_misfold_ERAD_sec_Kar2p_complex: YMR088C M9 ERAD misfold sec Kar2p complex | 14 H2O + 14 ATP + YMR088C_M9 -> 14 H+ + 14 phosphate + 14 ADP + YMR088C_M9_misf | endoplasmic reticulum | - | - | -
YMR088C_ERAD2B: YMR088C M9 ERAD2B | YMR088C_M9_misf -> YMR088C_M9_misf_G1 | endoplasmic reticulum | - | - | -
YMR088C_ERAD3A_sec_Mns1p_complex: YMR088C_M9_ER demanosylation_s_ERAD3A_sec_Mns1p_complex | 3 H2O + YMR088C_M9_misf_G1 -> 3 D-mannose + YMR088C_M9_misf_G2 | endoplasmic reticulum | - | - | -
YMR088C_ERAD4A_sec_Mnl1p_Pdi1p_complex: YMR088C_M9_ERNG_FL_NG_Htm1p_Pdi1P complex ER demanosylation | 3 H2O + YMR088C_M9_misf_G2 -> 3 D-mannose + YMR088C_M9_misf_G3 | endoplasmic reticulum | - | - | -
YMR088C_ERAD5B: YMR088C M9 GPImisfoldII | YMR088C_M9_misf_G3 -> YMR088C_M9_misf_G4 | endoplasmic reticulum | - | - | -
YMR088C_ERADL_sec_Cue1p_Ubc6p_Ubc7p_Yos9p_Hrd1p_Hrd3p_Der1p_Usa1p_complex: YMR088C_M9_Survaliancecplx formation of misfoled protein_Yos9p_Hrd3p_Hrd1p_Usa1p_Der1p | YMR088C_M9_misf_G4 -> YMR088C_M9_misf_G5 | endoplasmic reticulum | - | - | -
YMR088C_cycle_accumulation: YMR088C M9 cycle accumulation | YMR088C_M9_misf -> YMR088C_M9_misf2 | endoplasmic reticulum | - | - | -
YMR088C_cycle_accumulation_sec_acc_Kar2p_complex: YMR088C M9 cycle accumulation sec acc kar2p complex | 140 H2O + 140 ATP + YMR088C_M9_misf2 -> 140 H+ + 140 phosphate + 140 ADP + YMR088C_M9_misfolding_acc | endoplasmic reticulum | - | - | -
YMR105C_folding_c: YMR105C folding into c | YMR105C_peptide -> YMR105C_folding | cytoplasm | - | - | -
YMR105C_misfold_c: YMR105C Misfolding | YMR105C_folding -> YMR105C_misfolding | cytoplasm | - | - | -
YMR105C_degradation_misfolding_c: YMR105C Misfolding | YMR105C_misfolding -> YMR105C_subunit | cytoplasm | - | - | -
r_YMR105C_subunit_degradation | 739 H2O + 739 ATP + YMR105C_subunit -> 739 H+ + 739 phosphate + 35 L-glutamate + 9 L-methionine + 39 L-alanine + 13 L-glutamine + 739 ADP + 36 L-aspartate + 52 L-glycine + 17 L-arginine + 28 L-asparagine + 38 L-serine + 6 L-cysteine + 11 L-histidine + 44 L-isoleucine + 27 L-proline + 33 L-threonine + 7 L-tryptophan + 27 L-tyrosine + 38 L-leucine + 49 L-lysine + 29 L-phenylalanine + 32 L-valine | cytoplasm | - | - | -
YMR113W_folding_c: YMR113W folding into c | YMR113W_peptide -> YMR113W_folding | cytoplasm | - | - | -
YMR113W_misfold_c: YMR113W Misfolding | YMR113W_folding -> YMR113W_misfolding | cytoplasm | - | - | -
YMR113W_degradation_misfolding_c: YMR113W Misfolding | YMR113W_misfolding -> YMR113W_subunit | cytoplasm | - | - | -
r_YMR113W_subunit_degradation | 555 H2O + 555 ATP + YMR113W_subunit -> 555 H+ + 555 phosphate + 27 L-glutamate + 10 L-methionine + 19 L-alanine + 17 L-glutamine + 555 ADP + 19 L-aspartate + 29 L-glycine + 19 L-arginine + 28 L-asparagine + 25 L-serine + 11 L-cysteine + 13 L-histidine + 31 L-isoleucine + 17 L-proline + 27 L-threonine + 4 L-tryptophan + 13 L-tyrosine + 53 L-leucine + 23 L-lysine + 12 L-phenylalanine + 31 L-valine | cytoplasm | - | - | -
YMR120C_folding_c: YMR120C folding into c | YMR120C_peptide -> YMR120C_folding | cytoplasm | - | - | -
YMR120C_misfold_c: YMR120C Misfolding | YMR120C_folding -> YMR120C_misfolding | cytoplasm | - | - | -
YMR120C_degradation_misfolding_c: YMR120C Misfolding | YMR120C_misfolding -> YMR120C_subunit | cytoplasm | - | - | -
r_YMR120C_subunit_degradation | 769 H2O + 769 ATP + YMR120C_subunit -> 769 H+ + 769 phosphate + 38 L-glutamate + 7 L-methionine + 61 L-alanine + 22 L-glutamine + 769 ADP + 35 L-aspartate + 35 L-glycine + 28 L-arginine + 24 L-asparagine + 45 L-serine + 6 L-cysteine + 12 L-histidine + 41 L-isoleucine + 31 L-proline + 24 L-threonine + 6 L-tryptophan + 22 L-tyrosine + 49 L-leucine + 39 L-lysine + 21 L-phenylalanine + 47 L-valine | cytoplasm | - | - | -
YMR162C_Post_translation_PSTA_sec_RAC_complex | YMR162C_peptide -> YMR162C_translocate_1 | cytoplasm | - | - | -
YMR162C_Post_translation_PSTA_sec_Ssa1_Ydj1_Snl1_complex | H2O + ATP + YMR162C_translocate_1 -> H+ + phosphate + ADP + YMR162C_translocate_2 | cytoplasm | - | - | -
YMR162C_Post_translation_PSTA_sec_SEC61SEC63C_complex | YMR162C_translocate_2 -> YMR162C_translocate_3 | cytoplasm | - | - | -
YMR165C_folding_c: YMR165C folding into c | YMR165C_peptide -> YMR165C_folding | cytoplasm | - | - | -
YMR165C_misfold_c: YMR165C Misfolding | YMR165C_folding -> YMR165C_misfolding | cytoplasm | - | - | -
YMR165C_degradation_misfolding_c: YMR165C Misfolding | YMR165C_misfolding -> YMR165C_subunit | cytoplasm | - | - | -
r_YMR165C_subunit_degradation | 1120 H2O + 1120 ATP + YMR165C_subunit -> 1120 H+ + 1120 phosphate + 63 L-glutamate + 17 L-methionine + 34 L-alanine + 22 L-glutamine + 1120 ADP + 77 L-aspartate + 53 L-glycine + 38 L-arginine + 55 L-asparagine + 111 L-serine + 3 L-cysteine + 14 L-histidine + 45 L-isoleucine + 41 L-proline + 60 L-threonine + 5 L-tryptophan + 16 L-tyrosine + 69 L-leucine + 60 L-lysine + 30 L-phenylalanine + 50 L-valine | cytoplasm | - | - | -
YMR169C_folding_c: YMR169C folding into c | YMR169C_peptide -> YMR169C_folding | cytoplasm | - | - | -
YMR169C_misfold_c: YMR169C Misfolding | YMR169C_folding -> YMR169C_misfolding | cytoplasm | - | - | -
YMR169C_degradation_misfolding_c: YMR169C Misfolding | YMR169C_misfolding -> YMR169C_subunit | cytoplasm | - | - | -
r_YMR169C_subunit_degradation | 657 H2O + 657 ATP + YMR169C_subunit -> 657 H+ + 657 phosphate + 30 L-glutamate + 9 L-methionine + 43 L-alanine + 17 L-glutamine + 657 ADP + 32 L-aspartate + 39 L-glycine + 10 L-arginine + 22 L-asparagine + 33 L-serine + 6 L-cysteine + 4 L-histidine + 35 L-isoleucine + 24 L-proline + 33 L-threonine + 5 L-tryptophan + 16 L-tyrosine + 37 L-leucine + 46 L-lysine + 29 L-phenylalanine + 37 L-valine | cytoplasm | - | - | -
YMR170C_folding_c: YMR170C folding into c | YMR170C_peptide -> YMR170C_folding | cytoplasm | - | - | -
YMR170C_misfold_c: YMR170C Misfolding | YMR170C_folding -> YMR170C_misfolding | cytoplasm | - | - | -
YMR170C_degradation_misfolding_c: YMR170C Misfolding | YMR170C_misfolding -> YMR170C_subunit | cytoplasm | - | - | -
r_YMR170C_subunit_degradation | 657 H2O + 657 ATP + YMR170C_subunit -> 657 H+ + 657 phosphate + 25 L-glutamate + 7 L-methionine + 46 L-alanine + 19 L-glutamine + 657 ADP + 34 L-aspartate + 39 L-glycine + 9 L-arginine + 22 L-asparagine + 35 L-serine + 6 L-cysteine + 4 L-histidine + 33 L-isoleucine + 24 L-proline + 33 L-threonine + 6 L-tryptophan + 17 L-tyrosine + 41 L-leucine + 43 L-lysine + 29 L-phenylalanine + 35 L-valine | cytoplasm | - | - | -
YMR202W_co_translation_TC_sec_SRPC_complex: YMR202W signal peptide recognition | YMR202W_peptide -> YMR202W_translocate_1 | cytoplasm | - | - | -
YMR202W_co_translation_TC_sec_SRC_complex: YMR202W signal peptide recognition | YMR202W_translocate_1 -> YMR202W_translocate_2 | cytoplasm | - | - | -
YMR202W_co_translation_TC_sec_SEC61C_complex: Biding of YMR202W-SRPC-SRC to the translocator SEC61C SRCPC and SRC dissociation | 2 H2O + 2 GTP + YMR202W_translocate_2 -> H+ + 2 phosphate + 2 GDP + YMR202W_translocate_3 | cytoplasm | - | - | -
YMR202W_co_translation_TC_sec_SSH1C_complex: Biding of YMR202W-SRPC-SRC to the translocator SEC61C alternative SRCPC and SRC dissociation | 2 H2O + 2 GTP + YMR202W_translocate_2 -> H+ + 2 phosphate + 2 GDP + YMR202W_translocate_3 | cytoplasm | - | - | -
YMR205C_folding_c: YMR205C folding into c | YMR205C_peptide -> YMR205C_folding | cytoplasm | - | - | -
YMR205C_misfold_c: YMR205C Misfolding | YMR205C_folding -> YMR205C_misfolding | cytoplasm | - | - | -
YMR205C_degradation_misfolding_c: YMR205C Misfolding | YMR205C_misfolding -> YMR205C_subunit | cytoplasm | - | - | -
r_YMR205C_subunit_degradation | 1246 H2O + 1246 ATP + YMR205C_subunit -> 1246 H+ + 1246 phosphate + 60 L-glutamate + 25 L-methionine + 99 L-alanine + 27 L-glutamine + 1246 ADP + 50 L-aspartate + 70 L-glycine + 52 L-arginine + 43 L-asparagine + 77 L-serine + 11 L-cysteine + 19 L-histidine + 56 L-isoleucine + 42 L-proline + 64 L-threonine + 10 L-tryptophan + 34 L-tyrosine + 77 L-leucine + 50 L-lysine + 26 L-phenylalanine + 68 L-valine | cytoplasm | - | - | -
YMR208W_folding_c: YMR208W folding into c | YMR208W_peptide -> YMR208W_folding | cytoplasm | - | - | -
YMR208W_misfold_c: YMR208W Misfolding | YMR208W_folding -> YMR208W_misfolding | cytoplasm | - | - | -
YMR208W_degradation_misfolding_c: YMR208W Misfolding | YMR208W_misfolding -> YMR208W_subunit | cytoplasm | - | - | -
r_YMR208W_subunit_degradation | 575 H2O + 575 ATP + YMR208W_subunit -> 575 H+ + 575 phosphate + 24 L-glutamate + 8 L-methionine + 31 L-alanine + 15 L-glutamine + 575 ADP + 27 L-aspartate + 30 L-glycine + 9 L-arginine + 24 L-asparagine + 38 L-serine + 9 L-cysteine + 10 L-histidine + 30 L-isoleucine + 17 L-proline + 29 L-threonine + 3 L-tryptophan + 9 L-tyrosine + 61 L-leucine + 30 L-lysine + 21 L-phenylalanine + 19 L-valine | cytoplasm | - | - | -
YMR210W_folding_c: YMR210W folding into c | YMR210W_peptide -> YMR210W_folding | cytoplasm | - | - | -
YMR210W_misfold_c: YMR210W Misfolding | YMR210W_folding -> YMR210W_misfolding | cytoplasm | - | - | -
YMR210W_degradation_misfolding_c: YMR210W Misfolding | YMR210W_misfolding -> YMR210W_subunit | cytoplasm | - | - | -
r_YMR210W_subunit_degradation | 583 H2O + 583 ATP + YMR210W_subunit -> 583 H+ + 583 phosphate + 27 L-glutamate + 10 L-methionine + 21 L-alanine + 8 L-glutamine + 583 ADP + 27 L-aspartate + 30 L-glycine + 29 L-arginine + 28 L-asparagine + 25 L-serine + 7 L-cysteine + 12 L-histidine + 29 L-isoleucine + 28 L-proline + 28 L-threonine + 3 L-tryptophan + 25 L-tyrosine + 39 L-leucine + 30 L-lysine + 22 L-phenylalanine + 22 L-valine | cytoplasm | - | - | -
YMR217W_folding_c: YMR217W folding into c | YMR217W_peptide -> YMR217W_folding | cytoplasm | - | - | -
YMR217W_misfold_c: YMR217W Misfolding | YMR217W_folding -> YMR217W_misfolding | cytoplasm | - | - | -
YMR217W_degradation_misfolding_c: YMR217W Misfolding | YMR217W_misfolding -> YMR217W_subunit | cytoplasm | - | - | -
r_YMR217W_subunit_degradation | 682 H2O + 682 ATP + YMR217W_subunit -> 682 H+ + 682 phosphate + 38 L-glutamate + 13 L-methionine + 32 L-alanine + 16 L-glutamine + 682 ADP + 29 L-aspartate + 43 L-glycine + 20 L-arginine + 21 L-asparagine + 26 L-serine + 5 L-cysteine + 17 L-histidine + 42 L-isoleucine + 24 L-proline + 32 L-threonine + 7 L-tryptophan + 14 L-tyrosine + 46 L-leucine + 38 L-lysine + 21 L-phenylalanine + 42 L-valine | cytoplasm | - | - | -
YMR220W_folding_c: YMR220W folding into c | YMR220W_peptide -> YMR220W_folding | cytoplasm | - | - | -
YMR220W_misfold_c: YMR220W Misfolding | YMR220W_folding -> YMR220W_misfolding | cytoplasm | - | - | -
YMR220W_degradation_misfolding_c: YMR220W Misfolding | YMR220W_misfolding -> YMR220W_subunit | cytoplasm | - | - | -
r_YMR220W_subunit_degradation | 586 H2O + 586 ATP + YMR220W_subunit -> 586 H+ + 586 phosphate + 25 L-glutamate + 7 L-methionine + 33 L-alanine + 15 L-glutamine + 586 ADP + 36 L-aspartate + 30 L-glycine + 22 L-arginine + 17 L-asparagine + 38 L-serine + 6 L-cysteine + 15 L-histidine + 25 L-isoleucine + 17 L-proline + 23 L-threonine + 6 L-tryptophan + 17 L-tyrosine + 38 L-leucine + 31 L-lysine + 19 L-phenylalanine + 32 L-valine | cytoplasm | - | - | -
YMR246W_folding_c: YMR246W folding into c | YMR246W_peptide -> YMR246W_folding | cytoplasm | - | - | -
YMR246W_misfold_c: YMR246W Misfolding | YMR246W_folding -> YMR246W_misfolding | cytoplasm | - | - | -
YMR246W_degradation_misfolding_c: YMR246W Misfolding | YMR246W_misfolding -> YMR246W_subunit | cytoplasm | - | - | -
r_YMR246W_subunit_degradation | 902 H2O + 902 ATP + YMR246W_subunit -> 902 H+ + 902 phosphate + 53 L-glutamate + 15 L-methionine + 47 L-alanine + 14 L-glutamine + 902 ADP + 35 L-aspartate + 57 L-glycine + 23 L-arginine + 32 L-asparagine + 30 L-serine + 12 L-cysteine + 14 L-histidine + 59 L-isoleucine + 32 L-proline + 44 L-threonine + 11 L-tryptophan + 25 L-tyrosine + 58 L-leucine + 58 L-lysine + 26 L-phenylalanine + 50 L-valine | cytoplasm | - | - | -
YMR250W_folding_c: YMR250W folding into c | YMR250W_peptide -> YMR250W_folding | cytoplasm | - | - | -
YMR250W_misfold_c: YMR250W Misfolding | YMR250W_folding -> YMR250W_misfolding | cytoplasm | - | - | -
YMR250W_degradation_misfolding_c: YMR250W Misfolding | YMR250W_misfolding -> YMR250W_subunit | cytoplasm | - | - | -
r_YMR250W_subunit_degradation | 760 H2O + 760 ATP + YMR250W_subunit -> 760 H+ + 760 phosphate + 44 L-glutamate + 15 L-methionine + 34 L-alanine + 22 L-glutamine + 760 ADP + 29 L-aspartate + 38 L-glycine + 23 L-arginine + 29 L-asparagine + 48 L-serine + 8 L-cysteine + 25 L-histidine + 30 L-isoleucine + 29 L-proline + 28 L-threonine + 9 L-tryptophan + 17 L-tyrosine + 60 L-leucine + 39 L-lysine + 26 L-phenylalanine + 33 L-valine | cytoplasm | - | - | -
YMR251W_folding_c: YMR251W folding into c | YMR251W_peptide -> YMR251W_folding | cytoplasm | - | - | -
YMR251W_misfold_c: YMR251W Misfolding | YMR251W_folding -> YMR251W_misfolding | cytoplasm | - | - | -
YMR251W_degradation_misfolding_c: YMR251W Misfolding | YMR251W_misfolding -> YMR251W_subunit | cytoplasm | - | - | -
r_YMR251W_subunit_degradation | 475 H2O + 475 ATP + YMR251W_subunit -> 475 H+ + 475 phosphate + 23 L-glutamate + 3 L-methionine + 23 L-alanine + 8 L-glutamine + 475 ADP + 25 L-aspartate + 20 L-glycine + 24 L-arginine + 20 L-asparagine + 19 L-serine + 5 L-cysteine + 11 L-histidine + 25 L-isoleucine + 20 L-proline + 23 L-threonine + 9 L-tryptophan + 20 L-tyrosine + 28 L-leucine + 24 L-lysine + 17 L-phenylalanine + 20 L-valine | cytoplasm | - | - | -
YMR261C_folding_c: YMR261C folding into c | YMR261C_peptide -> YMR261C_folding | cytoplasm | - | - | -
YMR261C_misfold_c: YMR261C Misfolding | YMR261C_folding -> YMR261C_misfolding | cytoplasm | - | - | -
YMR261C_degradation_misfolding_c: YMR261C Misfolding | YMR261C_misfolding -> YMR261C_subunit | cytoplasm | - | - | -
r_YMR261C_subunit_degradation | 1370 H2O + 1370 ATP + YMR261C_subunit -> 1370 H+ + 1370 phosphate + 71 L-glutamate + 21 L-methionine + 66 L-alanine + 40 L-glutamine + 1370 ADP + 57 L-aspartate + 40 L-glycine + 43 L-arginine + 68 L-asparagine + 122 L-serine + 13 L-cysteine + 29 L-histidine + 68 L-isoleucine + 46 L-proline + 45 L-threonine + 13 L-tryptophan + 36 L-tyrosine + 81 L-leucine + 67 L-lysine + 50 L-phenylalanine + 79 L-valine | cytoplasm | - | - | -
YMR271C_folding_c: YMR271C folding into c | YMR271C_peptide -> YMR271C_folding | cytoplasm | - | - | -
YMR271C_misfold_c: YMR271C Misfolding | YMR271C_folding -> YMR271C_misfolding | cytoplasm | - | - | -